One subsystem of 359787.11 (emmamglass/PATHGENN), a genome-scale metabolic model of Staphylococcus aureus subsp. aureus JH1: 19 reactions and 24 genes.
The model file names no subsystems; reactions are grouped by the subsystem or pathway that their identifiers have in BiGG, VMH, KEGG or MetaCyc, so a group may be only a fragment of its pathway.
Identifiers like mdv:C5Q96_00430 are KEGG genes, often of other species, which seem to stand in for this genome's matching genes.

- Pretyrosine + Oxaloacetate <=> L-Aspartate + Prephenate in the cytosol. L-arogenate:2-oxoglutarate aminotransferase (EC 2.6.1.57, 2.6.1.78), encoded by mdv:C5Q96_00430.
- H+ + Prephenate => H2O + CO2 + Phenylpyruvate in the cytosol. Prephenate Dehydratase (EC 4.2.1.51, 4.2.1.91), encoded by klw:DA718_06690 or ful:C4N20_13790 or sau:SA1731.
- NAD + Prephenate => NADH + CO2 + p-hydroxyphenylpyruvate in the cytosol. Prephenate Dehydrogenase (EC 1.3.1.12), encoded by sah:SaurJH1_1455.
- H+ + Pretyrosine => H2O + CO2 + L-Phenylalanine in the cytosol. L-Arogenate hydro-lyase (decarboxylating) (EC 4.2.1.51, 4.2.1.91), encoded by klw:DA718_06690 or ful:C4N20_13790 or sau:SA1731.
- Shikimate + ATP <=> 3-phosphoshikimate + ADP + H+ in the cytosol. ATP:shikimate 3-phosphotransferase (EC 2.7.1.71), encoded by sau:SA1368.
- Phosphoenolpyruvate + 3-phosphoshikimate => Phosphate + 5-O--1-Carboxyvinyl-3-phosphoshikimate in the cytosol. 3-Phosphoshikimate 1-Carboxyvinyltransferase (EC 2.5.1.19), encoded by een:BBD30_05545 or sah:SaurJH1_1552.
- 5-O--1-Carboxyvinyl-3-phosphoshikimate => Chorismate + Phosphate in the cytosol. Chorismate Synthase (EC 4.2.3.5), encoded by sau:SA1299.
- L-Glutamine + Chorismate => Anthranilate + Pyruvate + L-Glutamate + H+ in the cytosol. ANS (EC 4.1.3.27), encoded by sau:SA1199 or sau:SA1200.
- Anthranilate + PRPP => N-5-phosphoribosyl-anthranilate + PPi + H+ in the cytosol. ANPRT (EC 2.4.2.18), encoded by sau:SA1201 or daa:AKL17_1428.
- N-5-phosphoribosyl-anthranilate <=> 1-(2-carboxyphenylamino)-1-deoxyribulose 5-phosphate in the cytosol. Pra Isomerase (EC 5.3.1.24), encoded by sau:SA1203.
- H+ + 1-(2-carboxyphenylamino)-1-deoxyribulose 5-phosphate => H2O + CO2 + Indoleglycerol phosphate in the cytosol. 1-(2-Carboxyphenylamino)-1-deoxy-D-ribulose-5-phosphate (EC 4.1.1.48), encoded by sau:SA1202.
- Indoleglycerol phosphate <=> indol + Glyceraldehyde3-phosphate in the cytosol. (1S,2R)-1-C-(Indol-3-Yl)Glycerol 3-Phosphate D-Glyceraldehyde-3-Phosphate-Lyase (EC 4.1.2.8, 4.2.1.20), encoded by sau:SA1205 or sau:SA1204.
- L-Serine + indol => L-Tryptophan + H2O in the cytosol. L-Serine hydro-lyase (adding indoleglycerol-phosphate) (EC 4.2.1.122, 4.2.1.20), encoded by sau:SA1205 or sau:SA1204.
- NH3 + Chorismate => H2O + Pyruvate + H+ + Anthranilate in the cytosol. Chorismate Pyruvate-Lyase (Amino-Accepting; Anthranilate-Forming) (EC 4.1.3.27), encoded by sau:SA1199 or sau:SA1200.
- Chorismate => Prephenate in the cytosol. Chorismate Mutase (EC 5.4.99.5), encoded by sau:SA1558 or sax:USA300HOU_1642.
- H2O + Phosphoenolpyruvate + D-Erythrose4-phosphate => DAHP + Phosphate in the cytosol. Dahpsyn-Rxn.N (EC 2.5.1.54, 4.1.2.15), encoded by sau:SA1558.
- DAHP => Phosphate + 5-Dehydroquinate in the cytosol. 3-Dehydroquinate-Synthase-Rxn.D (EC 4.2.3.4), encoded by sau:SA1298.
- 5-Dehydroquinate <=> 3-Dehydroshikimate + H2O in the cytosol. 3-DEHYDROQUINATE-DEHYDRATASE-RXN (EC 4.2.1.10), encoded by sau:SA0756 or puv:PUV_21100.
- NADP + Shikimate <=> NADPH + H+ + 3-Dehydroshikimate in the cytosol. Shikimate 5-Dehydrogenase (EC 1.1.1.25, 1.1.1.282), encoded by msu:MS0133 or puv:PUV_21100 or sau:SA1424.

Subsystem: Phenylalanine, tyrosine and tryptophan biosynthesis